One subsystem of EMBL GEMs Prevotella buccalis ATCC 35310, a genome-scale metabolic model of Prevotella buccalis ATCC 35310: 91 reactions and 41 genes.
The model file names no subsystems; reactions are grouped by the subsystem or pathway that their identifiers have in BiGG, VMH, KEGG or MetaCyc, so a group may be only a fragment of its pathway.

reaction | equation | compartment | EC | gene rule | PMID
2',3'-cyclic-nucleotide phosphodiesterase (UMP) (periplasm) | 2',3'-Cyclic UMP + H2O → 3'-UMP + H+ | periplasm | 3.1.4.16 | WP_040563174.1 | -
3'-nucleotidase (UMP) (periplasm) | 3'-UMP + H2O → Phosphate + Uridine | periplasm | 3.1.3.6 | WP_040563174.1 | -
2',3'-cyclic-nucleotide phosphodiesterase (CMP) (periplasm) | 2',3'-Cyclic CMP + H2O → 3'-cmp + H+ | periplasm | 3.1.4.16 | WP_040563174.1 | -
3'-nucleotidase (CMP) (periplasm) | 3'-cmp + H2O → Cytidine + Phosphate | periplasm | 3.1.3.6 | WP_040563174.1 | -
2',3'-cyclic-nucleotide phosphodiesterase (AMP) (periplasm) | 2',3'-Cyclic AMP + H2O → 3'-AMP + H+ | periplasm | 3.1.4.16 | WP_040563174.1 | -
3'-nucleotidase (AMP) (periplasm) | 3'-AMP + H2O → Adenosine + Phosphate | periplasm | 3.1.3.6 | WP_040563174.1 | -
2',3'-cyclic-nucleotide phosphodiesterase (GMP) (periplasm) | 2',3'-Cyclic GMP + H2O → 3'-GMP + H+ | periplasm | 3.1.4.16 | WP_040563174.1 | -
3'-nucleotidase (GMP) (periplasm) | 3'-GMP + H2O → Guanosine + Phosphate | periplasm | 3.1.3.6 | WP_040563174.1 | -
Adenylate kinase | AMP + ATP ⇌ 2 ADP | cytosol | 2.7.4.3 | WP_004351035.1 | -
Adentylate kinase (GTP) | AMP + GTP ⇌ ADP + GDP | cytosol | 2.7.4.4 | WP_004350877.1 or WP_004351035.1 | -
Ap4A synthetase | 2 ATP + H+ → P1,P4-Bis(5'-adenosyl) tetraphosphate + Diphosphate | cytosol | 2.7.7 | WP_040562694.1 | -
Ap4A hydrolase | P1,P4-Bis(5'-adenosyl) tetraphosphate + H2O → 2 ADP + 2 H+ | cytosol | 3.6.1.41 | - | -
ATP amine hydrolysis (spontaneous) | ATP + H+ + H2O → ITP + Ammonium | cytosol | 3.5.4.18 | none (spontaneous) | -
Adentylate kinase (ITP) | AMP + ITP ⇌ ADP + IDP | cytosol | - | WP_004351035.1 | -
Nucleoside-triphosphatase (ITP) | H2O + ITP → H+ + IDP + Phosphate | cytosol | 3.6.1.5 | WP_004349260.1 | -
Nucleoside triphosphate pyrophosphorylase (itp) | H2O + ITP → H+ + IMP + Diphosphate | cytosol | 3.6.1.8 | WP_040562106.1 or WP_040563436.1 | -
5'-nucleotidase (IMP) | H2O + IMP → Inosine + Phosphate | cytosol | 3.1.3.5 | WP_004349331.1 or WP_004350764.1 | -
Purine-nucleoside phosphorylase (Inosine) | Inosine + Phosphate ⇌ Hypoxanthine + Alpha-D-Ribose 1-phosphate | cytosol | 2.4.2.15 | WP_004348790.1 or WP_081454832.1 | -
Hypoxanthine phosphoribosyltransferase (Hypoxanthine) | Hypoxanthine + 5-Phospho-alpha-D-ribose 1-diphosphate → IMP + Diphosphate | cytosol | 2.4.2.8 | WP_004351036.1 | -
Purine-nucleoside phosphorylase (Deoxyinosine) | Deoxyinosine + Phosphate ⇌ 2-Deoxy-D-ribose 1-phosphate + Hypoxanthine | cytosol | 2.4.2.4 | WP_004348790.1 or WP_081454832.1 | -
Deoxyuridine phosphorylase | Deoxyuridine + Phosphate ⇌ 2-Deoxy-D-ribose 1-phosphate + Uracil | cytosol | 2.4.2.4 | WP_081454832.1 | -
Purine-nucleoside phosphorylase (Deoxyadenosine) | Deoxyadenosine + Phosphate ⇌ 2-Deoxy-D-ribose 1-phosphate + Adenine | cytosol | 2.4.2.1 | WP_004348790.1 or WP_081454832.1 | -
Purine-nucleoside phosphorylase (Deoxyguanosine) | Deoxyguanosine + Phosphate ⇌ 2-Deoxy-D-ribose 1-phosphate + Guanine | cytosol | 2.4.2.4 | WP_004348790.1 or WP_081454832.1 | -
Guanine deaminase | Guanine + H+ + H2O → Ammonium + Xanthine | cytosol | 3.5.4.3 | NQ518_RS11715 [WP_004349617_1] | -
Purine-nucleoside phosphorylase (Xanthosine) | Phosphate + Xanthosine ⇌ Alpha-D-Ribose 1-phosphate + Xanthine | cytosol | 2.4.2.1 | WP_004348790.1 or WP_081454832.1 | -
Purine-nucleoside phosphorylase (Adenosine) | Adenosine + Phosphate ⇌ Adenine + Alpha-D-Ribose 1-phosphate | cytosol | 2.4.2.1 | WP_004348790.1 or WP_081454832.1 | -
Adenine phosphoribosyltransferase | Adenine + 5-Phospho-alpha-D-ribose 1-diphosphate → AMP + Diphosphate | cytosol | 2.4.2.8 | NQ518_RS10555 [WP_004350676_1] | -
Purine-nucleoside phosphorylase (Guanosine) | Guanosine + Phosphate ⇌ Guanine + Alpha-D-Ribose 1-phosphate | cytosol | 2.4.2.15 | WP_004348790.1 or WP_081454832.1 | -
Guanine phosphoribosyltransferase | Guanine + 5-Phospho-alpha-D-ribose 1-diphosphate → GMP + Diphosphate | cytosol | 2.4.2.8 | WP_004351036.1 | -
Guanylate kinase (GMP:ATP) | ATP + GMP ⇌ ADP + GDP | cytosol | 2.7.4.8 | WP_004350877.1 | -
5'-nucleotidase (GMP) | GMP + H2O → Guanosine + Phosphate | cytosol | 3.1.3.5 | WP_004349331.1 or WP_004350764.1 or WP_040563174.1 | -
Xanthine phosphoribosyltransferase | 5-Phospho-alpha-D-ribose 1-diphosphate + Xanthine → Diphosphate + Xanthosine 5'-phosphate | cytosol | 2.4.2.8 | xpt [WP_040562556_1] | -
5'-nucleotidase (XMP) | H2O + Xanthosine 5'-phosphate → Phosphate + Xanthosine | cytosol | 3.1.3.5 | WP_004349331.1 or WP_004350764.1 or WP_040563174.1 | -
Uracil phosphoribosyltransferase | 5-Phospho-alpha-D-ribose 1-diphosphate + Uracil → Diphosphate + UMP | cytosol | 2.4.2.9 | WP_004347856.1 | -
5'-nucleotidase (UMP) | H2O + UMP → Phosphate + Uridine | cytosol | 3.1.3.5 | WP_004348406.1 or WP_004349331.1 or WP_004350764.1 or WP_040563174.1 | -
Uridine kinase  ATPUridine | ATP + Uridine → ADP + H+ + UMP | cytosol | 2.7.1.48 | WP_004348740.1 or udk [WP_004349409_1] | -
UMP kinase | ATP + UMP ⇌ ADP + UDP | cytosol | 2.7.4.4 | cmk [WP_004348097_1] or WP_004350735.1 | -
Uridine kinase (GTP:Uridine) | GTP + Uridine → GDP + H+ + UMP | cytosol | 2.7.1.48 | WP_004348740.1 or udk [WP_004349409_1] | -
Cytosine deaminase | Cytosine + H+ + H2O → Ammonium + Uracil | cytosol | 3.5.4.1 | WP_004348736.1 | -
Cytidylate kinase (CMP) | ATP + CMP ⇌ ADP + CDP | cytosol | 2.7.4.25 | cmk [WP_004348097_1] | -
Ribonucleoside-diphosphate reductase (CDP) | CDP + Reduced thioredoxin → DCDP + H2O + Oxidized thioredoxin | cytosol | 1.17.4.1 | WP_004348697.1 or WP_004350806.1 or WP_081454889.1 or (WP_004351072.1 and WP_004351073.1) | -
Cytidylate kinase (dCMP) | ATP + DCMP ⇌ ADP + DCDP | cytosol | 2.7.4.25 | cmk [WP_004348097_1] | -
Diguanylate cyclase | 2 GTP → 2 Diphosphate + Cyclic diguanosine monophosphate | cytosol | - | WP_004347513.1 or WP_004349968.1 or rprY [WP_004350468_1] | -
GTP diphosphohydrolase | GTP + 2 H2O → GMP + 2 H+ + 2 Phosphate | cytosol | 3.6.1.5 | WP_004350918.1 | -
GTP amine hydrolysis (spontaneous) | GTP + H+ + H2O → Ammonium + XTP | cytosol | - | none (spontaneous) | -
Nucleoside triphosphate pyrophosphorylase (xtp) | H2O + XTP → H+ + Diphosphate + Xanthosine 5'-phosphate | cytosol | 3.6.1.66 | WP_040562106.1 | -
Linear diguanylate phosphodiesterase | H2O + 5-Phosphoguanylyl(3->5)guanosine → 2 GMP + H+ | cytosol | - | - | -
Nucleoside-diphosphate kinase (ATP:UDP) | ATP + UDP ⇌ ADP + UTP | cytosol | 2.7.4.6 | - | -
Nucleoside triphosphate pyrophosphorylase (utp) | H2O + UTP → H+ + Diphosphate + UMP | cytosol | 3.6.1.8 | WP_040563436.1 | -
Ribonucleoside triphosphate reductase  UTP | Reduced thioredoxin + UTP → DUTP + H2O + Oxidized thioredoxin | cytosol | 1.17.4.2 | WP_004351011.1 | -
DUTP diphosphatase | DUTP + H2O → DUMP + H+ + Diphosphate | cytosol | 3.6.1.23 | dut [WP_004348999_1] | -
5'-nucleotidase (dUMP) | DUMP + H2O → Deoxyuridine + Phosphate | cytosol | 3.1.3.89 | WP_004348406.1 or WP_004349331.1 or WP_040563174.1 | -
Deoxyuridine kinase (ATP:Deoxyuridine) | ATP + Deoxyuridine → ADP + DUMP + H+ | cytosol | 2.7.1.21 | WP_004350728.1 | -
Thymidylate synthase | DUMP + 5,10-Methylenetetrahydrofolate → 7,8-Dihydrofolate + DTMP | cytosol | 2.1.1.45 | WP_004350931.1 | -
DTMP kinase | ATP + DTMP ⇌ ADP + DTDP | cytosol | 2.7.4.9 | - | -
Nucleoside-diphosphate kinase (ATP:dTDP) | ATP + DTDP ⇌ ADP + DTTP | cytosol | 2.7.4.6 | - | -
Nucleoside triphosphate pyrophosphorylase (dttp) | DTTP + H2O → DTMP + H+ + Diphosphate | cytosol | 3.6.1.19 | WP_040563436.1 | -
5'-nucleotidase (dTMP) | DTMP + H2O → Phosphate + Thymidine | cytosol | 3.1.3.89 | WP_004348406.1 or WP_004349331.1 or WP_040563174.1 | -
Thymidine kinase (ATP:thymidine) | ATP + Thymidine → ADP + DTMP + H+ | cytosol | 2.7.1.21 | WP_004350728.1 | -
Uridylate kinase (dUMP) | ATP + DUMP ⇌ ADP + DUDP | cytosol | 2.7.4.9 | cmk [WP_004348097_1] or WP_004350735.1 | -
Nicotinate-nucleotide adenylyltransferase | ATP + H+ + Nicotinate D-ribonucleotide ⇌ Deamino-NAD+ + Diphosphate | cytosol | 2.7.7.18 | WP_004350875.1 or WP_040563073.1 | -
5'-nucleotidase (CMP) | CMP + H2O → Cytidine + Phosphate | cytosol | 3.1.3.91 | WP_004349331.1 or WP_004350764.1 or WP_040563174.1 | -
Cytidine deaminase | Cytidine + H+ + H2O → Ammonium + Uridine | cytosol | 3.5.4.5 | WP_004350566.1 | -
ATP:cytidine 5'-phosphotransferase | ATP + Cytidine → ADP + CMP + H+ | cytosol | 2.7.1.48 | udk [WP_004349409_1] | -
Cytidine kinase (GTP) | Cytidine + GTP → CMP + GDP + H+ | cytosol | 2.7.1.48 | WP_004348740.1 or udk [WP_004349409_1] | -
5'-nucleotidase (AMP) | AMP + H2O → Adenosine + Phosphate | cytosol | 3.1.3.5 | WP_004349331.1 or WP_004350764.1 or WP_040563174.1 | -
Adenosine kinase | Adenosine + ATP → ADP + AMP + H+ | cytosol | 2.7.1.74 | WP_004347817.1 or WP_004351035.1 | -
Nucleoside-triphosphatase (GTP) | GTP + H2O → GDP + H+ + Phosphate | cytosol | 3.6.5.6 | WP_004349260.1 | -
Nucleoside-triphosphatase (CTP) | CTP + H2O → CDP + H+ + Phosphate | cytosol | 3.6.1.5 | WP_004349260.1 | -
Nucleoside triphosphate pyrophosphorylase (gtp) | GTP + H2O → GMP + H+ + Diphosphate | cytosol | 3.6.1.8 | WP_040563436.1 | -
Nucleoside triphosphate pyrophosphorylase (ctp) | CTP + H2O → CMP + H+ + Diphosphate | cytosol | 3.6.1.8 | WP_040563436.1 | -
Nucleoside triphosphate pyrophosphorylase (atp) | ATP + H2O → AMP + H+ + Diphosphate | cytosol | 3.6.1.8 | WP_040563436.1 | -
Ribonucleoside-diphosphate reductase (ADP) | ADP + Reduced thioredoxin → DADP + H2O + Oxidized thioredoxin | cytosol | 1.17.4.1 | WP_004348697.1 or WP_004350806.1 or WP_081454889.1 or (WP_004351072.1 and WP_004351073.1) | -
Deoxyadenylate kinase | ATP + DAMP ⇌ ADP + DADP | cytosol | 2.7.4.3 | WP_004348526.1 or WP_004351035.1 | -
Ribonucleoside-diphosphate reductase (GDP) | GDP + Reduced thioredoxin → DGDP + H2O + Oxidized thioredoxin | cytosol | 1.17.4.1 | WP_004348697.1 or WP_004350806.1 or WP_081454889.1 or (WP_004351072.1 and WP_004351073.1) | -
Deoxyguanylate kinase (dGMP:ATP) | ATP + DGMP ⇌ ADP + DGDP | cytosol | 2.7.4.8 | WP_004350877.1 | -
Ribonucleoside-diphosphate reductase (UDP) | Reduced thioredoxin + UDP → DUDP + H2O + Oxidized thioredoxin | cytosol | 1.17.4.1 | WP_004348697.1 or WP_004350806.1 or WP_081454889.1 or (WP_004351072.1 and WP_004351073.1) | -
Ribonucleoside triphosphate reductase  ATP | ATP + Reduced thioredoxin → DATP + H2O + Oxidized thioredoxin | cytosol | 1.17.4.2 | WP_004351011.1 | -
DATP amine hydrolysis (spontaneous) | DATP + H+ + H2O → DITP + Ammonium | cytosol | - | none (spontaneous) | -
Nucleoside triphosphate pyrophosphorylase (ditp) | DITP + H2O → DIMP + H+ + Diphosphate | cytosol | 3.6.1.66 | WP_040562106.1 or WP_040563436.1 | -
5'-nucleotidase (dIMP) | DIMP + H2O → Deoxyinosine + Phosphate | cytosol | - | WP_004349331.1 | -
Nucleoside triphosphate pyrophosphorylase (datp) | DATP + H2O → DAMP + H+ + Diphosphate | cytosol | 3.6.1.19 | WP_040563436.1 | -
5'-nucleotidase (dAMP) | DAMP + H2O → Deoxyadenosine + Phosphate | cytosol | 3.1.3.89 | WP_004349331.1 or WP_040563174.1 | -
Ribonucleoside triphosphate reductase  GTP | GTP + Reduced thioredoxin → DGTP + H2O + Oxidized thioredoxin | cytosol | 1.17.4.2 | WP_004351011.1 | -
Nucleoside triphosphate pyrophosphorylase (dgtp) | DGTP + H2O → DGMP + H+ + Diphosphate | cytosol | 3.6.1.19 | WP_040563436.1 | -
5'-nucleotidase (dGMP) | DGMP + H2O → Deoxyguanosine + Phosphate | cytosol | 3.1.3.89 | WP_004349331.1 or WP_040563174.1 | -
Nucleoside triphosphate tripolyhydrolase | DGTP + H2O → Deoxyguanosine + Inorganic triphosphate | cytosol | 3.1.5.1 | dgt [WP_004348997_1] | -
Ribonucleoside triphosphate reductase  CTP | CTP + Reduced thioredoxin → DCTP + H2O + Oxidized thioredoxin | cytosol | 1.17.4.2 | WP_004351011.1 | -
Nucleoside triphosphate pyrophosphorylase (dctp) | DCTP + H2O → DCMP + H+ + Diphosphate | cytosol | 3.6.1.65 | WP_040563436.1 | -
5'-nucleotidase (dCMP) | DCMP + H2O → Deoxycytidine + Phosphate | cytosol | 3.1.3.89 | WP_004349331.1 or WP_040563174.1 | -
Deoxycytidine deaminase | Deoxycytidine + H+ + H2O → Deoxyuridine + Ammonium | cytosol | 3.5.4.5 | WP_004350566.1 | -

Genes: WP_040563174.1, WP_004351035.1, WP_004350877.1, WP_004347817.1, NQ518_RS10555, WP_040562694.1, WP_004348736.1, WP_004350566.1, udk, WP_004348740.1, cmk, WP_004348526.1, WP_004347513.1, WP_004349968.1, rprY, WP_004350728.1, WP_081454832.1, dut, WP_004350918.1, NQ518_RS11715, WP_004351036.1, WP_004350875.1, WP_040563073.1, WP_004348406.1, WP_004349331.1, WP_004350764.1, WP_004349260.1, WP_040563436.1, WP_040562106.1, dgt, WP_004348790.1, WP_004348697.1, WP_004350806.1, WP_081454889.1, WP_004351072.1, WP_004351073.1, WP_004351011.1, WP_004350931.1, WP_004350735.1, WP_004347856.1, xpt

Subsystem: Nucleotide Salvage Pathway